Methionine Metabolism in an organism or community that the file does not name
Subsystem of AspWSBS2006 (maureencarey/paradigm), a genome-scale metabolic model of an organism or community that the file does not name. It holds 3 reactions and 2 genes.
The model file names no subsystems; reactions are grouped by the subsystem or pathway that their identifiers have in BiGG, VMH, KEGG or MetaCyc, so a group may be only a fragment of its pathway.

1. L-methionine-R-sulfoxide reductase (METSOXR2), EC 1.8.4.14, 1.8.4.13, 1.8.4.11
   L-methionine-R-sulfoxide + Reduced thioredoxin -> H2O + L-Methionine + Oxidized thioredoxin  (cytosol)
   Genes: A8A55_0301-t41_1-p1
   KEGG R02025, R07606; MetaNetX MNXR101484

2. Diphthine synthase (DIPS), EC 2.1.1.98
   S-Adenosyl-L-methionine + 2 3 Carboxy 3 aminopropyl L histidine -> S-Adenosyl-L-homocysteine + 2 3 Carboxy 3 methylammonio propyl L histidine + H+  (cytosol)
   Genes: A8A55_0479-t41_1-p1
   MetaNetX MNXR97481

3. L-methionine-S-oxide reductase (METSOXR1), EC 1.8.4.14, 1.8.4.13, 1.8.4.11
   L-Methionine Sulfoxide + Reduced thioredoxin -> H2O + L-Methionine + Oxidized thioredoxin  (cytosol)
   Genes: A8A55_0301-t41_1-p1
   KEGG R02025, R07606; MetaNetX MNXR101484